# Aminoacyl-tRNA biosynthesis - Rickettsia conorii subsp. heilongjiangensis
KEGG pathway rhe00970
Organism: Rickettsia conorii subsp. heilongjiangensis (Prokaryotes > Bacteria > Alphaproteobacteria > Rickettsia)
Projected from a reference pathway through KEGG orthologs, so not all of it need apply to this organism.
Only part of this genome's gene assignments is listed here.
Class: Genetic Information Processing > Translation

Reactions
L-Tyrosine => L-Tyrosyl-tRNA(Tyr). ATP + L-Tyrosine + tRNA(Tyr) <=> AMP + Diphosphate + L-Tyrosyl-tRNA(Tyr) (R02918, EC 6.1.1.1). Catalysed by tyrosyl-tRNA synthetase: Rh054_04500.
L-Alanine => L-Alanyl-tRNA. ATP + L-Alanine + tRNA(Ala) <=> AMP + Diphosphate + L-Alanyl-tRNA (R03038, EC 6.1.1.7). Catalysed by alanyl-tRNA synthetase: alaS (Rh054_07195).
L-Arginine => L-Arginyl-tRNA(Arg). ATP + L-Arginine + tRNA(Arg) <=> AMP + Diphosphate + L-Arginyl-tRNA(Arg) (R03646, EC 6.1.1.19). Catalysed by arginyl-tRNA synthetase: argS (Rh054_00595).
L-Asparaginyl-tRNA(Asn) => L-Aspartyl-tRNA(Asn). L-Asparaginyl-tRNA(Asn) + L-Glutamate + Orthophosphate + ADP <=> L-Aspartyl-tRNA(Asn) + L-Glutamine + ATP + H2O (R04212, EC 6.3.5.6). Catalysed by aspartyl-tRNA(Asn)/glutamyl-tRNA(Gln) amidotransferase subunit A: gatA (Rh054_01130); aspartyl-tRNA(Asn)/glutamyl-tRNA(Gln) amidotransferase subunit B: gatB (Rh054_01125); aspartyl-tRNA(Asn)/glutamyl-tRNA(Gln) amidotransferase subunit C: gatC (Rh054_01135).
L-Cysteine => L-Cysteinyl-tRNA(Cys). ATP + L-Cysteine + tRNA(Cys) <=> AMP + Diphosphate + L-Cysteinyl-tRNA(Cys) (R03650, EC 6.1.1.16). Catalysed by cysteinyl-tRNA synthetase: cysS (Rh054_00680).
Glutaminyl-tRNA => L-Glutamyl-tRNA(Gln). Glutaminyl-tRNA + L-Glutamate + Orthophosphate + ADP <=> L-Glutamyl-tRNA(Gln) + L-Glutamine + ATP + H2O (R03905, EC 6.3.5.7). Catalysed by aspartyl-tRNA(Asn)/glutamyl-tRNA(Gln) amidotransferase subunit A: gatA; aspartyl-tRNA(Asn)/glutamyl-tRNA(Gln) amidotransferase subunit B: gatB; aspartyl-tRNA(Asn)/glutamyl-tRNA(Gln) amidotransferase subunit C: gatC.
Glycine => Glycyl-tRNA(Gly). ATP + Glycine + tRNA(Gly) <=> AMP + Diphosphate + Glycyl-tRNA(Gly) (R03654, EC 6.1.1.14). Catalysed by glycyl-tRNA synthetase alpha chain: glyQ (Rh054_07155); glycyl-tRNA synthetase beta chain: glyS (Rh054_07150).
L-Histidine => L-Histidyl-tRNA(His). ATP + L-Histidine + tRNA(His) <=> AMP + Diphosphate + L-Histidyl-tRNA(His) (R03655, EC 6.1.1.21). Catalysed by histidyl-tRNA synthetase: hisS (Rh054_02355).
L-Isoleucine => L-Isoleucyl-tRNA(Ile). ATP + L-Isoleucine + tRNA(Ile) <=> AMP + Diphosphate + L-Isoleucyl-tRNA(Ile) (R03656, EC 6.1.1.5). Catalysed by isoleucyl-tRNA synthetase: ileS (Rh054_05235).
L-Leucine => L-Leucyl-tRNA. ATP + L-Leucine + tRNA(Leu) <=> AMP + Diphosphate + L-Leucyl-tRNA (R03657, EC 6.1.1.4). Catalysed by leucyl-tRNA synthetase: leuS (Rh054_03305).
L-Lysine => L-Lysyl-tRNA. ATP + L-Lysine + tRNA(Lys) <=> AMP + Diphosphate + L-Lysyl-tRNA (R03658, EC 6.1.1.6). Catalysed by lysyl-tRNA synthetase, class I: lysK (Rh054_02895).
L-Methionine => L-Methionyl-tRNA. ATP + L-Methionine + tRNA(Met) <=> AMP + Diphosphate + L-Methionyl-tRNA (R03659, EC 6.1.1.10). Catalysed by methionyl-tRNA synthetase: Rh054_05810.
L-Methionyl-tRNA + 10-Formyltetrahydrofolate <=> Tetrahydrofolate + N-Formylmethionyl-tRNA (R03940, EC 2.1.2.9). Catalysed by methionyl-tRNA formyltransferase: fmt (Rh054_01595).
L-Phenylalanine => L-Phenylalanyl-tRNA(Phe). ATP + L-Phenylalanine + tRNA(Phe) <=> AMP + Diphosphate + L-Phenylalanyl-tRNA(Phe) (R03660, EC 6.1.1.20). Catalysed by phenylalanyl-tRNA synthetase alpha chain: pheS (Rh054_03280); phenylalanyl-tRNA synthetase beta chain: pheT (Rh054_03285).
L-Proline => L-Prolyl-tRNA(Pro). ATP + L-Proline + tRNA(Pro) <=> AMP + Diphosphate + L-Prolyl-tRNA(Pro) (R03661, EC 6.1.1.15). Catalysed by prolyl-tRNA synthetase: Rh054_03010.
L-Serine => L-Seryl-tRNA(Ser). ATP + L-Serine + tRNA(Ser) <=> AMP + Diphosphate + L-Seryl-tRNA(Ser) (R03662, EC 6.1.1.11). Catalysed by seryl-tRNA synthetase: Rh054_06630.
L-Threonine => L-Threonyl-tRNA(Thr). ATP + L-Threonine + tRNA(Thr) <=> AMP + Diphosphate + L-Threonyl-tRNA(Thr) (R03663, EC 6.1.1.3). Catalysed by threonyl-tRNA synthetase: thrS (Rh054_01685).
L-Tryptophan => L-Tryptophanyl-tRNA(Trp). ATP + L-Tryptophan + tRNA(Trp) <=> AMP + Diphosphate + L-Tryptophanyl-tRNA(Trp) (R03664, EC 6.1.1.2). Catalysed by tryptophanyl-tRNA synthetase: Rh054_04180.
L-Valine => L-Valyl-tRNA(Val). ATP + L-Valine + tRNA(Val) <=> AMP + Diphosphate + L-Valyl-tRNA(Val) (R03665, EC 6.1.1.9). Catalysed by valyl-tRNA synthetase: valS (Rh054_05840).
L-Aspartate => L-Aspartyl-tRNA(Asp). tRNA(Asp) + L-Aspartate + ATP <=> L-Aspartyl-tRNA(Asp) + Diphosphate + AMP (R05577, EC 6.1.1.12). Catalysed by aspartyl-tRNA synthetase: aspS (Rh054_01095).
L-Glutamate => L-Glutamyl-tRNA(Glu). tRNA(Glu) + L-Glutamate + ATP <=> L-Glutamyl-tRNA(Glu) + Diphosphate + AMP (R05578, EC 6.1.1.17). Catalysed by glutamyl-tRNA synthetase: Rh054_02570, gltX (Rh054_05295).
L-Serine => L-Seryl-tRNA(Sec). ATP + L-Serine + tRNA(Sec) <=> AMP + Diphosphate + L-Seryl-tRNA(Sec) (R08218, EC 6.1.1.11). Catalysed by seryl-tRNA synthetase: Rh054_06630.

Other genes on the map
Rh054_t07534: tRNA-His [K14226]
Rh054_t07536: tRNA-Ser [K14233]
